One subsystem of reduced_model_CF_WT_P2_Bio143 (LewisLabUCSD/iCHO3K), a genome-scale metabolic model of an organism or community that the file does not name: 10 reactions and 17 genes.

reaction | equation | compartment | EC | gene rule | PMID
GapFill-R01100 | h2o + lactose <-> d-glucose + d-galactose | cytosol | - | Lct | -
galactokinase | atp c10h12n5o13p3 + d-galactose -> H+ + adp c10h12n5o10p2 + alpha-d-galactose 1-phosphate | cytosol | - | Galk1 or Galk2 | -
BiGGRxn35 | H+ + Uridine 5'-triphosphate + alpha-d-galactose 1-phosphate <-> diphosphate + udpgalactose | cytosol | 2.7.7.10, 2.7.7.64 | Galt | -
UDPglucose 4-epimerase | udpglucose <-> udpgalactose | cytosol | 5.1.3.2 | Gale or LOC100759306 | -
UDPglucose--hexose-1-phosphate uridylyltransferase | udpglucose + alpha-d-galactose 1-phosphate <-> d-glucose 1-phosphate + udpgalactose | cytosol | 2.7.7.12 | Galt | -
UTP-glucose-1-phosphate uridylyltransferase | H+ + Uridine 5'-triphosphate + d-glucose 1-phosphate <-> diphosphate + udpglucose | cytosol | - | Ugp2 | -
D-Galactose:NADP+ 1-oxidoreductase | H+ + NADPH + d-galactose <-> NADP+ + galactitol | cytosol | 1.1.1.21 | Akr1b1 or Akr1b8 or Akr1a1 | -
b-galactosidase, extracellular | h2o + lactose c12h22o11 -> d-galactose + d-glucose | extracellular space | 3.2.1.108, 3.2.1.23 | Lct or Glb1 | -
b-galactosidase,lysosomal | h2o + lactose -> d-galactose + d-glucose | lysosome | 3.2.1.108, 3.2.1.23 | (Ctsa and Glb1 and Galns and Neu1) or (Ctsa and Glb1) | -
UDPgalactose:D-glucose 4-beta-D-galactosyltransferase, Golgi apparatus | udpgalactose + d-glucose -> H+ + udp c9h11n2o12p2 + lactose c12h22o11 | Golgi apparatus | 2.4.1.22 | (B4galt1 and Lalba) or (B4galt2 and Lalba) | -

Subsystem: GALACTOSE METABOLISM